One subsystem of importModel (LabFisUFV/lista-GEM), a genome-scale metabolic model of Yarrowia lipolytica CLIB122: 68 reactions and 49 genes.

reaction | equation | compartment | EC | gene rule | PMID
3-methyl-2-oxobutanoate decarboxylase | 3-methyl-2-oxobutanoate + H+ -> carbon dioxide + isobutyraldehyde | cytoplasm | 4.1.1.-, 4.1.1.1, 4.1.1.43, 4.1.1.74 | YALI0D06930g or YALI0D10131g | -
aldehyde dehydrogenase (isobutyl alcohol, NAD) | H+ + isobutyraldehyde + NADH -> isobutanol + NAD | cytoplasm | 1.1.1.-, 1.1.1.1, 1.1.1.284 | YALI0A15147g or YALI0A16379g or YALI0D25630g or YALI0E07766g or YALI0E17787g or YALI0F09603g | -
3-methyl-2-oxopentanoate decarboxylase | (S)-3-methyl-2-oxopentanoate + H+ -> 2-methylbutanal + carbon dioxide | cytoplasm | 4.1.1.-, 4.1.1.1, 4.1.1.43, 4.1.1.74 | YALI0D06930g or YALI0D10131g | -
aldehyde dehydrogenase (2-methylbutanol, NAD) | 2-methylbutanal + H+ + NADH -> 2-methylbutanol + NAD | cytoplasm | 1.1.1.-, 1.1.1.1, 1.1.1.284 | YALI0A15147g or YALI0A16379g or YALI0D25630g or YALI0E07766g or YALI0E17787g or YALI0F09603g | -
aldehyde dehydrogenase (2-methylbutanol, NADP) | 2-methylbutanal + H+ + NADPH -> 2-methylbutanol + NADP(+) | cytoplasm | 1.1.1.-, 1.1.1.2 | YALI0A15906g or YALI0B07117g or YALI0B21780g or YALI0C09119g or YALI0C13508g or YALI0D04092g or YALI0E18348g or YALI0F06974g or YALI0F18590g | -
aldehyde dehydrogenase (acetaldehyde, NADP) | acetaldehyde + H2O + NADP(+) -> acetate + 2 H+ + NADPH | cytoplasm | 1.2.1.4 | YALI0C03025g or YALI0D07942g or YALI0E00264g or YALI0F04444g | -
acetyl-CoA synthetase | acetate + ATP + coenzyme A -> acetyl-CoA + AMP + diphosphate | cytoplasm | 6.2.1.1 | YALI0F05962g | -
aldehyde dehydrogenase (indole-3-acetaldehyde, NADP) | H2O + indol-3-ylacetaldehyde + NADP(+) -> 2 H+ + indole-3-acetate + NADPH | cytoplasm | 1.2.1.4 | YALI0C03025g or YALI0D07942g or YALI0E00264g or YALI0F04444g | -
4-methyl-2-oxopentanoate decarboxylase | 4-methyl-2-oxopentanoate + H+ -> 3-methylbutanal + carbon dioxide | cytoplasm | 4.1.1.- | YALI0D10131g | -
aldehyde dehydrogenase (isoamyl alcohol, NAD) | 3-methylbutanal + H+ + NADH -> isoamylol + NAD | cytoplasm | 1.1.1.-, 1.1.1.1, 1.1.1.284 | YALI0A15147g or YALI0A16379g or YALI0D25630g or YALI0E07766g or YALI0E17787g or YALI0F09603g | -
acetyl-CoA synthetase nuclear | ATP + coenzyme A + acetate -> acetyl-CoA + AMP + diphosphate | nucleus | 6.2.1.1 | YALI0F05962g | -
mitochondrial alcohol dehydrogenase | acetaldehyde + H+ + NADH -> ethanol + NAD | mitochondrion | 1.1.1.1 | YALI0A15147g or YALI0A16379g or YALI0D25630g or YALI0E07766g or YALI0E17787g | -
aldehyde dehydrogenase (2-methylbutanol, NAD) | 2-methylbutanal + H+ + NADH -> 2-methylbutanol + NAD | mitochondrion | 1.1.1.1 | YALI0A15147g or YALI0A16379g or YALI0D25630g or YALI0E07766g or YALI0E17787g | -
aldehyde dehydrogenase (2-phenylethanol, NAD) | H+ + NADH + phenylacetaldehyde -> 2-phenylethanol + NAD | cytoplasm | 1.1.1.-, 1.1.1.1, 1.1.1.284 | YALI0A15147g or YALI0A16379g or YALI0D25630g or YALI0E07766g or YALI0E17787g or YALI0F09603g | -
aldehyde dehydrogenase (2-phenylethanol, NAD) | H+ + NADH + phenylacetaldehyde -> 2-phenylethanol + NAD | mitochondrion | 1.1.1.1 | YALI0A15147g or YALI0A16379g or YALI0D25630g or YALI0E07766g or YALI0E17787g | -
aldehyde dehydrogenase (3-aminopropanal, NAD) | H2O + NAD + 3-aminopropanal -> beta-alanine + 2 H+ + NADH | cytoplasm | 1.2.1.3 | YALI0C03025g or YALI0D07942g or YALI0E00264g or YALI0F04444g | -
aldehyde dehydrogenase (acetylaldehyde, NAD) | acetaldehyde + H2O + NAD -> acetate + 2 H+ + NADH | mitochondrion | 1.2.1.5 | YALI0C03025g or YALI0D07942g or YALI0E00264g or YALI0F04444g | -
acetyl-CoA synthetase | acetate + ATP + coenzyme A -> acetyl-CoA + AMP + diphosphate | mitochondrion | 6.2.1.1 | YALI0F05962g | -
aldehyde dehydrogenase (acetylaldehyde, NADP) | acetaldehyde + H2O + NADP(+) -> acetate + 2 H+ + NADPH | mitochondrion | 1.2.1.5 | YALI0C03025g or YALI0D07942g or YALI0E00264g or YALI0F04444g | -
aldehyde dehydrogenase (indole-3-acetaldehyde, NAD) | H2O + indol-3-ylacetaldehyde + NAD -> 2 H+ + indole-3-acetate + NADH | mitochondrion | 1.2.1.5 | YALI0C03025g or YALI0D07942g or YALI0E00264g or YALI0F04444g | -
aldehyde dehydrogenase (indole-3-acetaldehyde, NADP) | H2O + indol-3-ylacetaldehyde + NADP(+) -> 2 H+ + indole-3-acetate + NADPH | mitochondrion | 1.2.1.5 | YALI0C03025g or YALI0D07942g or YALI0E00264g or YALI0F04444g | -
aldehyde dehydrogenase (isoamyl alcohol, NAD) | 3-methylbutanal + H+ + NADH -> isoamylol + NAD | mitochondrion | 1.1.1.1 | YALI0A15147g or YALI0A16379g or YALI0D25630g or YALI0E07766g or YALI0E17787g | -
aldehyde dehydrogenase (isobutyl alcohol, NAD) | H+ + isobutyraldehyde + NADH -> isobutanol + NAD | mitochondrion | 1.1.1.1 | YALI0A15147g or YALI0A16379g or YALI0D25630g or YALI0E07766g or YALI0E17787g | -
aldehyde dehydrogenase (phenylacetaldehyde, NAD) | H2O + NAD + phenylacetaldehyde -> 2 H+ + NADH + phenylacetic acid | cytoplasm | 1.2.1.3 | YALI0C03025g or YALI0D07942g or YALI0E00264g or YALI0F04444g | -
aldehyde dehydrogenase (tryptophol, NAD) | H+ + indol-3-ylacetaldehyde + NADH -> NAD + tryptophol | mitochondrion | 1.1.1.1 | YALI0A15147g or YALI0A16379g or YALI0D25630g or YALI0E07766g or YALI0E17787g | -
Aminobutyraldehyde dehydrogenase | 4-aminobutanal + H2O + NAD -> gamma-aminobutyrate + 2 H+ + NADH | mitochondrion | 1.2.1.5 | YALI0C03025g or YALI0D07942g or YALI0E00264g or YALI0F04444g | -
D-fructose 1-phosphate D-glyceraldehyde-3-phosphate-lyase | D-fructose 1-phosphate <-> D-glyceraldehyde + dihydroxyacetone phosphate | cytoplasm | 4.1.2.13 | YALI0E26004g | -
fructose-bisphosphate aldolase | D-fructose 1,6-bisphosphate <-> dihydroxyacetone phosphate + glyceraldehyde 3-phosphate | cytoplasm | 4.1.2.13 | YALI0E26004g | -
sedoheptulose 1,7-bisphosphate D-glyceraldehyde-3-phosphate-lyase | sedoheptulose 1,7-bisphosphate <-> D-erythrose 4-phosphate + dihydroxyacetone phosphate | cytoplasm | 4.1.2.13 | YALI0E26004g | -
triose-phosphate isomerase | dihydroxyacetone phosphate <-> glyceraldehyde 3-phosphate | cytoplasm | 5.3.1.1 | YALI0F05214g | -
glyceraldehyde-3-phosphate dehydrogenase | glyceraldehyde 3-phosphate + NAD + phosphate <-> 1,3-bisphospho-D-glycerate + H+ + NADH | cytoplasm | 1.2.1.12 | YALI0C06369g | -
diphosphoglyceromutase | 1,3-bisphospho-D-glycerate <-> 2,3-bisphospho-D-glyceric acid + H+ | cytoplasm | 5.4.2.11 | YALI0B02728g | -
phosphoglycerate kinase | 1,3-bisphospho-D-glycerate + ADP <-> 3-phosphoglycerate + ATP | cytoplasm | 2.7.2.3 | YALI0D12400g | -
phosphoglycerate mutase | 3-phosphoglycerate <-> 2-phospho-D-glyceric acid | cytoplasm | 5.4.2.11 | YALI0B02728g | -
enolase | 2-phospho-D-glyceric acid <-> H2O + phosphoenolpyruvate | cytoplasm | 4.2.1.11 | YALI0F16819g | -
pyruvate kinase | ADP + H+ + phosphoenolpyruvate -> ATP + pyruvate | cytoplasm | 2.7.1.40 | YALI0F09185g | -
pyruvate decarboxylase | H+ + pyruvate -> acetaldehyde + carbon dioxide | cytoplasm | 4.1.1.-, 4.1.1.1, 4.1.1.43, 4.1.1.74 | YALI0D06930g or YALI0D10131g | -
acetaldehyde condensation | 2 acetaldehyde -> (R)-acetoin | cytoplasm | 4.1.1.-, 4.1.1.1, 4.1.1.43, 4.1.1.74 | YALI0D06930g or YALI0D10131g | -
pyruvate decarboxylase (acetoin-forming) | acetaldehyde + H+ + pyruvate -> (R)-acetoin + carbon dioxide | cytoplasm | 4.1.1.-, 4.1.1.1, 4.1.1.43, 4.1.1.74 | YALI0D06930g or YALI0D10131g | -
alcohol dehydrogenase, (acetaldehyde to ethanol) | acetaldehyde + H+ + NADH -> ethanol + NAD | cytoplasm | 1.1.1.1 | YALI0A15147g or YALI0A16379g or YALI0D25630g or YALI0E07766g or YALI0E17787g | -
alcohol dehydrogenase (ethanol to acetaldehyde) | ethanol + NAD -> acetaldehyde + H+ + NADH | cytoplasm | 1.1.1.1 | YALI0A15147g or YALI0A16379g or YALI0D25630g or YALI0E07766g or YALI0E17787g | -
acetaldehyde dehydrogenase | acetaldehyde + H2O + NAD -> acetate + H+ + NADH | cytoplasm | 1.2.1.3 | YALI0C03025g or YALI0D07942g or YALI0E00264g or YALI0F04444g | -
formaldehyde dehydrogenase | formaldehyde + glutathione + NAD -> H+ + NADH + S-formylglutathione | cytoplasm | 1.1.1.-, 1.1.1.1, 1.1.1.284 | YALI0F09603g | -
glycine cleavage system | L-glycine + NAD + THF -> 5,10-methylenetetrahydrofolate + ammonium + carbon dioxide + NADH | mitochondrion | 1.4.4.2, 1.8.1.4, 2.1.2.10 | YALI0E00242g and YALI0F02849g and YALI0D20768g and YALI0A09856g | -
hexokinase (D-fructose:ATP) | ATP + D-fructose -> ADP + D-fructose 6-phosphate + H+ | cytoplasm | 2.7.1.1 | YALI0B22308g | -
glucose-6-phosphate isomerase | D-glucose 6-phosphate <-> D-fructose 6-phosphate | cytoplasm | 5.3.1.9 | YALI0F07711g | -
phosphofructokinase | ATP + D-fructose 6-phosphate -> ADP + D-fructose 1,6-bisphosphate + H+ | cytoplasm | 2.7.1.11 | YALI0D16357g and YALI0D16357g | -
fructose-bisphosphatase | D-fructose 1,6-bisphosphate + H2O -> D-fructose 6-phosphate + phosphate | cytoplasm | 3.1.3.11 | YALI0A15972g | -
hexokinase (D-glucose:ATP) | ATP + D-glucose -> ADP + D-glucose 6-phosphate + H+ | cytoplasm | 2.7.1.1, 2.7.1.2 | YALI0B22308g or YALI0E15488g | -
phosphoglucomutase | D-glucose 6-phosphate <-> D-glucose 1-phosphate | cytoplasm | 5.4.2.2 | YALI0E02090g | -
hexokinase (D-mannose:ATP) | ATP + D-mannose -> ADP + D-mannose 6-phosphate + H+ | cytoplasm | 2.7.1.1 | YALI0B22308g | -
indole-3-pyruvate decarboxylase | H+ + indole-3-pyruvate -> carbon dioxide + indol-3-ylacetaldehyde | cytoplasm | 4.1.1.-, 4.1.1.1, 4.1.1.43, 4.1.1.74 | YALI0D06930g or YALI0D10131g | -
aldehyde dehydrogenase (tryptophol, NAD) | H+ + indol-3-ylacetaldehyde + NADH -> NAD + tryptophol | cytoplasm | 1.1.1.-, 1.1.1.1, 1.1.1.284 | YALI0A15147g or YALI0A16379g or YALI0D25630g or YALI0E07766g or YALI0E17787g or YALI0F09603g | -
phosphoenolpyruvate carboxykinase | ATP + oxaloacetate -> ADP + carbon dioxide + phosphoenolpyruvate | cytoplasm | 4.1.1.49 | YALI0C16995g | -
phosphopentomutase | alpha-D-ribose 1-phosphate <-> ribose-5-phosphate | cytoplasm | 5.4.2.2, 5.4.2.7 | YALI0E02090g or YALI0E02244g | -
pyruvate dehydrogenase | coenzyme A + NAD + pyruvate -> acetyl-CoA + carbon dioxide + NADH | mitochondrion | 1.2.4.1, 1.8.1.4, 2.3.1.12 | YALI0E27005g and YALI0F20702g and YALI0D20768g and YALI0B09845g and YALI0D23683g | -
tetrahydrofolate aminomethyltransferase | 5,10-methenyl-THF + H2O -> 5-formyltetrahydrofolic acid + H+ | mitochondrion | 1.4.4.2, 1.8.1.4, 2.1.2.10 | YALI0E00242g and YALI0F02849g and YALI0D20768g and YALI0A09856g | -
UDPglucose 4-epimerase | UDP-D-glucose <-> UDP-D-galactose | cytoplasm | 5.1.3.2, 5.1.3.3 | YALI0E26829g | -
glycine-cleavage complex (lipoamide) | H+ + L-glycine + lipoamide -> carbon dioxide + S(8)-aminomethyldihydrolipoamide | mitochondrion | 1.4.4.2, 1.8.1.4, 2.1.2.10 | YALI0E00242g and YALI0F02849g and YALI0D20768g and YALI0A09856g | -
glycine-cleavage system (lipoamide) | S(8)-aminomethyldihydrolipoamide + THF -> 5,10-methylenetetrahydrofolate + ammonium + dihydrolipoamide | mitochondrion | 1.4.4.2, 1.8.1.4, 2.1.2.10 | YALI0E00242g and YALI0F02849g and YALI0D20768g and YALI0A09856g | -
glycine-cleavage complex (lipoamide) | dihydrolipoamide + NAD -> H+ + lipoamide + NADH | mitochondrion | 1.2.4.2, 1.4.4.2, 1.8.1.4, 2.1.2.10, 2.3.1.61 | YALI0E00242g and YALI0F02849g and YALI0D20768g and YALI0A09856g | -
oxoglutarate dehydrogenase (lipoamide) | 2-oxoglutarate + H+ + lipoamide -> carbon dioxide + S(8)-succinyldihydrolipoamide | mitochondrion | 1.2.4.2, 1.8.1.4, 2.3.1.61 | YALI0E16929g and YALI0D20768g and YALI0E33517g | -
oxoglutarate dehydrogenase (dihydrolipoamide S-succinyltransferase) | coenzyme A + S(8)-succinyldihydrolipoamide -> dihydrolipoamide + succinyl-CoA | mitochondrion | 1.2.4.2, 1.8.1.4, 2.3.1.61 | YALI0E16929g and YALI0D20768g and YALI0E33517g | -
glycine-cleavage complex (lipoylprotein) | H+ + L-glycine + lipoylprotein -> carbon dioxide + S(8)-aminomethyldihydrolipoylprotein | mitochondrion | 1.4.4.2, 1.8.1.4, 2.1.2.10 | YALI0E00242g and YALI0F02849g and YALI0D20768g and YALI0A09856g | -
glycine-cleavage complex (lipoylprotein) | S(8)-aminomethyldihydrolipoylprotein + THF -> 5,10-methylenetetrahydrofolate + ammonium + dihydrolipoylprotein | mitochondrion | 1.4.4.2, 1.8.1.4, 2.1.2.10 | YALI0E00242g and YALI0F02849g and YALI0D20768g and YALI0A09856g | -
glycine-cleavage complex (lipoylprotein) | dihydrolipoylprotein + NAD -> H+ + lipoylprotein + NADH | mitochondrion | 1.4.4.2, 1.8.1.4, 2.1.2.10 | YALI0E00242g and YALI0F02849g and YALI0D20768g and YALI0A09856g | -
phosphofructokinase (s7p) | ATP + sedoheptulose 7-phosphate -> ADP + H+ + sedoheptulose 1,7-bisphosphate | cytoplasm | 2.7.1.11 | YALI0D16357g and YALI0D16357g | -
sedoheptulose bisphosphatase | sedoheptulose 1,7-bisphosphate -> phosphate + sedoheptulose 7-phosphate | cytoplasm | 3.1.3.37 | YALI0D09229g | -

Genes: YALI0D06930g, YALI0D10131g, YALI0F05962g, YALI0A15147g, YALI0A16379g, YALI0D25630g, YALI0E07766g, YALI0E17787g, YALI0F09603g, YALI0A15906g, YALI0B07117g, YALI0B21780g, YALI0C09119g, YALI0C13508g, YALI0D04092g, YALI0E18348g, YALI0F06974g, YALI0F18590g, YALI0C03025g, YALI0D07942g, YALI0E00264g, YALI0F04444g, YALI0E26004g, YALI0B02728g, YALI0F16819g, YALI0A15972g, YALI0F07711g, YALI0C06369g, YALI0E00242g, YALI0F02849g, YALI0D20768g, YALI0A09856g, YALI0B22308g, YALI0E15488g, YALI0E16929g, YALI0E33517g, YALI0C16995g, YALI0D16357g, YALI0E02090g, YALI0D12400g, YALI0E02244g, YALI0E27005g, YALI0F20702g, YALI0B09845g, YALI0D23683g, YALI0F09185g, YALI0F05214g, YALI0E26829g, YALI0D09229g

Subsystem: Gluconeogenesis